AGORA2 Helicobacter pylori NQ4053: Pyrimidine catabolism
Organism: Helicobacter pylori NQ4053
7 reactions and 6 genes.
Reactions are grouped by the subsystem they have in other AGORA2 strains.

1. ATP:2-deoxy-5-hydroxymethylcytidine-5-diphosphate phosphotransferase (2DOHMC5DPT)
   2-Deoxy-5-hydroxymethylcytidine-5-diphosphate + ATP <=> 2-Deoxy-5-hydroxymethylcytidine-5-triphosphate + ADP  (cytoplasm)
   Genes: WP_000813742.1

2. Cytidine Deaminase (CYTD), EC 3.5.4.5
   Cytidine + H2O + H+ => Ammonium + Uridine  (cytoplasm)
   Genes: AYS37_RS02480

3. Deoxycytidine Deaminase (DCYTD), EC 3.5.4.5
   Deoxycytidine + H2O + H+ => Deoxyuridine + Ammonium  (cytoplasm)
   Genes: AYS37_RS02480

4. DUTP Diphosphatase (DUTPDP), EC 3.6.1.-, 3.6.1.23, 3.6.1.9
   dUTP + H2O => dUMP + H+ + Diphosphate  (cytoplasm)
   Genes: AYS37_RS03880 or WP_000694180.1

5. 5-Nucleotidase (dUMP) (NTD1), EC 3.1.3.5, 3.1.3.89
   dUMP + H2O => Deoxyuridine + phosphate  (cytoplasm)
   Genes: AYS37_RS04200

6. 5, 6-Dihydrouracil:NAD+ Oxidoreductase (r0236), EC 1.3.1.1
   5,6-dihydrouracil + NAD+ => H+ + NADH + uracil  (cytoplasm)
   Genes: WP_000643542.1

7. 5, 6-Dihydrothymine:NAD+ Oxidoreductase (r0330), EC 1.3.1.1
   H+ + NADH + Thymine => 5,6-dihydrothymine + NAD+  (cytoplasm)
   Genes: WP_000643542.1

Genes: WP_000813742.1, AYS37_RS02480, AYS37_RS03880, WP_000694180.1, AYS37_RS04200, WP_000643542.1